Carbon fixation in photosynthetic organisms in Aerococcus christensenii
Subsystem of 87541.3 (emmamglass/bacterialvaginosis_interactions), a genome-scale metabolic model of Aerococcus christensenii. It holds 3 reactions and 5 genes.
The model file names no subsystems; reactions are grouped by the subsystem or pathway that their identifiers have in BiGG, VMH, KEGG or MetaCyc, so a group may be only a fragment of its pathway.
Identifiers like acg:AWM71_03840 are KEGG genes, often of other species, which seem to stand in for this genome's matching genes.

1. D-fructose-6-phosphate D-erythrose-4-phosphate-lyase (adding phosphate, acetyl-phosphate-forming) (rxn15060_c), EC 4.1.2.22
   6-O-phosphonato-beta-D-fructofuranose + Phosphate => Acetylphosphate + H2O + D-Erythrose4-phosphate  (cytosol)
   Genes: acg:AWM71_03840 or acg:AWM71_00670

2. Sedoheptulose 1,7-Bisphosphate D-Glyceraldehyde-3-Phosphate-Lyase (rxn31868_c), EC 4.1.2.-, 4.1.2.13
   Glycerone-phosphate + D-Erythrose4-phosphate <=> Sedoheptulose 1,7-bisphosphate  (cytosol)
   Genes: acg:AWM71_02725 or acg:AWM71_02245

3. Transketolase, Putative (rxn31366_c), EC 2.2.1.1
   D-fructose-6-phosphate + Glyceraldehyde3-phosphate <=> D-Xylulose5-phosphate + D-Erythrose4-phosphate  (cytosol)
   Genes: acg:AWM71_03025

Genes: acg:AWM71_03840, acg:AWM71_00670, acg:AWM71_02725, acg:AWM71_02245, acg:AWM71_03025